Bisphenol degradation in Mycobacterium chubuense (strain NBB4)
Subsystem of Path2Models BMID000000142728, a genome-scale metabolic model of Mycobacterium chubuense (strain NBB4). It holds 1 reaction and 1 gene.
The model assigns no subsystems; reactions are grouped by the KEGG pathway of their KEGG reaction, so a group may be only a fragment of its pathway. Arrows are two-way because the pipeline did not curate directions.

1. (4-hydroxyphenyl)ethan-1-one,NADPH:oxygen oxidoreductase (ester-forming), EC 1.14.13.84
   H2O + 4-hydroxyphenyl acetate + NADP(+) ⇌ H(+) + 4'-hydroxyacetophenone + dioxygen + NADPH  (intracellular)
   Genes: Mycch_1506
   KEGG R06892